Riboflavin metabolism in an organism or community that the file does not name
Subsystem of iGbb08 (igorshribeiro/dissertacao-ufma), a genome-scale metabolic model of an organism or community that the file does not name. It holds 3 reactions and 2 genes.
The model file names no subsystems; reactions are grouped by the subsystem or pathway that their identifiers have in BiGG, VMH, KEGG or MetaCyc, so a group may be only a fragment of its pathway.

1. ACP1 FMN, EC 3.1.3.2
   FMN + H2O → Phosphate + Riboflavin  (cytosol)
   Genes: MBL1210909_1

2. GTP cyclohydrolase II
   GTP + 3 H2O → Formate + 2 H+ + Diphosphate + 2 5 Diamino 6 hydroxy 4 5 phosphoribosylamino pyrimidine  (cytosol)
   Genes: MBL1210959_1

3. Diaminohydroxyphosphoribosylaminopyrimidine deaminase
   H+ + H2O + 2 5 Diamino 6 hydroxy 4 5 phosphoribosylamino pyrimidine → 5-Amino-6-(5'-phosphoribosylamino)uracil + Ammonium  (cytosol)